Glycine, serine, alanine, and threonine metabolism in Coprobacillus sp 3 3 56FAA
Subsystem of AGORA2 Coprobacillus sp 3 3 56FAA, a genome-scale metabolic model of Coprobacillus sp 3 3 56FAA, version 2.01. It holds 11 reactions and 14 genes.

1. aspartate kinase, irreversible (ASPKi)
   L-aspartate + ATP => 4-Phospho-L-aspartate + ADP  (cytosol)
   Genes: HMPREF1021_RS15380 or HMPREF1021_RS18225 or HMPREF1021_RS07095

2. aspartate-semialdehyde dehydrogenase (ASAD), EC 1.2.1.11
   L-Aspartate 4-semialdehyde + NADP+ + phosphate <=> 4-Phospho-L-aspartate + H+ + NADPH  (cytosol)
   Genes: HMPREF1021_RS15375

3. homoserine dehydrogenase (NADH) (HSDx), EC 1.1.1.3
   L-homoserine + NAD+ <=> L-Aspartate 4-semialdehyde + H+ + NADH  (cytosol)
   Genes: HMPREF1021_RS15385

4. homoserine dehydrogenase (NADPH) (HSDy), EC 1.1.1.3
   L-homoserine + NADP+ <=> L-Aspartate 4-semialdehyde + H+ + NADPH  (cytosol)
   Genes: HMPREF1021_RS15385

5. homoserine kinase (HSK), EC 2.7.1.39
   ATP + L-homoserine => ADP + H+ + O-phosphonato-L-homoserine(2-)  (cytosol)
   Genes: HMPREF1021_RS15395

6. Threonine Synthase (THRS), EC 4.2.3.1
   H2O + O-phosphonato-L-homoserine(2-) => phosphate + L-threonine  (cytosol)
   Genes: HMPREF1021_RS15390

7. Threonine aldolase (THRAi)
   L-threonine => Acetaldehyde + Glycine  (cytosol)
   Genes: HMPREF1021_RS14605

8. Glycine Hydroxymethyltransferase, Reversible (GHMT2r), EC 2.1.2.1
   L-serine + 5,6,7,8-Tetrahydrofolate <=> Glycine + H2O + 5,10-Methylenetetrahydrofolate  (cytosol)
   Genes: HMPREF1021_RS12660

9. L-Threonine Deaminase (THRD_L), EC 4.3.1.19
   L-threonine => 2-Oxobutanoate + Ammonium  (cytosol)
   Genes: HMPREF1021_RS15145

10. 3-Phospho-D-glycerateNAD+ 2-oxidoreductase (PGCDr), EC 1.1.1.95
   3-Phospho-D-glycerate + NAD+ <=> 3-phosphonatooxypyruvate(3-) + H+ + NADH  (cytosol)
   Genes: HMPREF1021_RS16135 or HMPREF1021_RS02800 or HMPREF1021_RS05195

11. Phosphoserine Phosphatase (L-Serine) (PSP_L), EC 3.1.3.3
   H2O + O-Phospho-L-serine => phosphate + L-serine  (cytosol)
   Genes: HMPREF1021_RS05585

Genes: HMPREF1021_RS15375, HMPREF1021_RS15380, HMPREF1021_RS18225, HMPREF1021_RS07095, HMPREF1021_RS12660, HMPREF1021_RS15385, HMPREF1021_RS15395, HMPREF1021_RS16135, HMPREF1021_RS02800, HMPREF1021_RS05195, HMPREF1021_RS05585, HMPREF1021_RS14605, HMPREF1021_RS15145, HMPREF1021_RS15390